Nicotinate and nicotinamide metabolism in an organism or community that the file does not name
Subsystem of Sphingomonas_sp_MAG_02_testmultiplegenomes (TheMEMOLab/SalmonMicrobialGenomeAtlas_SMGA), a genome-scale metabolic model of an organism or community that the file does not name. It holds 14 reactions and 18 genes.
The model file names no subsystems; reactions are grouped by the subsystem or pathway that their identifiers have in BiGG, VMH, KEGG or MetaCyc, so a group may be only a fragment of its pathway.

reaction | equation | compartment | EC | gene rule | PMID
R_rxn00076: NAD plus phosphohydrolase | H2O + NAD+ -> 2 H+ + AMP + NMN | cytosol | 3.6.1.22, 3.6.1.9 | Sphingomonas_sp._MAG_02__testmultiplegenomes.RAST.CDS.894 | -
R_rxn00105: ATP nicotinamide nucleotide adenylyltransferase | ATP + NMN -> Diphosphate + NAD+ | cytosol | 2.7.7.1, 2.7.7.18 | Sphingomonas_sp._MAG_02__testmultiplegenomes.RAST.CDS.1462 | -
R_rxn01669: Nicotinamide D ribonucleotide amidohydrolase | H2O + NMN <-> Ammonium + Nicotinate D-ribonucleotide | cytosol | 3.5.1.42 | Sphingomonas_sp._MAG_02__testmultiplegenomes.RAST.CDS.3180 | -
R_rxn01265: Nicotinate D ribonucleotide diphosphate phosphoribosyltransferase | Diphosphate + Nicotinate D-ribonucleotide <-> 5-Phospho-alpha-D-ribose 1-diphosphate + Nicotinate | cytosol | 2.4.2.11 | Sphingomonas_sp._MAG_02__testmultiplegenomes.RAST.CDS.1907 | -
R_rxn08981: nicotinic acid mononucleotide pyrophosphorylase | ATP + H2O + 5-Phospho-alpha-D-ribose 1-diphosphate + Nicotinate -> H+ + ADP + Phosphate + Diphosphate + Nicotinate D-ribonucleotide | cytosol | 2.4.2.11, 6.3.4.21 | Sphingomonas_sp._MAG_02__testmultiplegenomes.RAST.CDS.1907 | -
R_rxn02155: ATP nicotinamide nucleotide adenylyltransferase | ATP + Nicotinate D-ribonucleotide <-> Diphosphate + Deamino-NAD+ | cytosol | 2.7.7.1, 2.7.7.18 | Sphingomonas_sp._MAG_02__testmultiplegenomes.RAST.CDS.1462 | -
R_rxn00138: deamido NAD plus ammonia ligase AMP forming | ATP + Ammonium + Deamino-NAD+ -> 2 H+ + Diphosphate + AMP + NAD+ | cytosol | 6.3.1.5, 6.3.5.1 | Sphingomonas_sp._MAG_02__testmultiplegenomes.RAST.CDS.2140 | -
R_rxn02400: Nicotinate D ribonucleotide phosphohydrolase | H2O + Nicotinate D-ribonucleotide -> Phosphate + Nicotinate D-ribonucleoside | cytosol | 3.1.3.5 | Sphingomonas_sp._MAG_02__testmultiplegenomes.RAST.CDS.3482 or Sphingomonas_sp._MAG_02__testmultiplegenomes.RAST.CDS.2786 | -
R_rxn02402: Nicotinate nucleotide pyrophosphate phosphoribosyltransferase carboxylating | H+ + 5-Phospho-alpha-D-ribose 1-diphosphate + Quinolinate -> Diphosphate + CO2 + Nicotinate D-ribonucleotide | cytosol | 2.4.2.19 | Sphingomonas_sp._MAG_02__testmultiplegenomes.RAST.CDS.3446 | -
R_rxn00077: ATP NAD plus 2 phosphotransferase | ATP + NAD+ <-> H+ + ADP + NADP+ | cytosol | 2.7.1.23 | Sphingomonas_sp._MAG_02__testmultiplegenomes.RAST.CDS.1437 | -
R_rxn00083: NADPH NAD plus oxidoreductase | NAD+ + NADPH -> NADH + NADP+ | cytosol | 1.6.1.1, 1.6.1.2, 1.6.1.3 | Sphingomonas_sp._MAG_02__testmultiplegenomes.RAST.CDS.217 or Sphingomonas_sp._MAG_02__testmultiplegenomes.RAST.CDS.589 or (Sphingomonas_sp._MAG_02__testmultiplegenomes.RAST.CDS.276 or Sphingomonas_sp._MAG_02__testmultiplegenomes.RAST.CDS.218) | -
R_rxn00338: L aspartate oxygen oxidoreductase | O2 + L-Aspartate -> H+ + Hydrogen peroxide + Iminoaspartate | cytosol | 1.4.3.16 | Sphingomonas_sp._MAG_02__testmultiplegenomes.RAST.CDS.1431 | -
R_rxn02988: glycerone phosphate iminosuccinate alkyltransferase cyclizing | Iminoaspartate + Dihydroxyacetone phosphate -> 2 H2O + Phosphate + Quinolinate | cytosol | 2.5.1.72 | Sphingomonas_sp._MAG_02__testmultiplegenomes.RAST.CDS.3444 or Sphingomonas_sp._MAG_02__testmultiplegenomes.RAST.CDS.1125 | -
R_rxn00938: Nicotinamide amidohydrolase | H2O + Nicotinamide -> Ammonium + Nicotinate | cytosol | 3.5.1.19, 3.5.1.4 | Sphingomonas_sp._MAG_02__testmultiplegenomes.RAST.CDS.3351 or Sphingomonas_sp._MAG_02__testmultiplegenomes.RAST.CDS.3281 | -